One subsystem of AGORA2 Streptococcus pneumoniae GA41538, a genome-scale metabolic model of Streptococcus pneumoniae GA41538, version 2.01: 10 reactions and 9 genes.

1. 3,4-Dihydroxy-2-butanone-4-phosphate synthase, EC 4.1.99.12
   D-ribulose 5-phosphate(2-) => 3,4-dihydroxy-2-butanone 4-phosphate + Formate + H+  (cytosol)
   Genes: 760813.3.245_6.peg

2. riboflavin synthase, EC 2.5.1.9
   4-(1-D-Ribitylamino)-5-aminouracil + 3,4-dihydroxy-2-butanone 4-phosphate => 6,7-Dimethyl-8-(1-D-ribityl)lumazine + 2 H2O + phosphate  (cytosol)
   Genes: 760813.3.244_8.peg

3. riboflavin synthase, EC 2.5.1.9
   2 6,7-Dimethyl-8-(1-D-ribityl)lumazine => 4-(1-D-Ribitylamino)-5-aminouracil + Riboflavin  (cytosol)
   Genes: 760813.3.246_10.peg

4. Riboflavin Kinase, EC 2.7.1.26
   ATP + Riboflavin => ADP + FMN + H+  (cytosol)
   Genes: 760813.3.1190_19_17.peg

5. FMN Adenylyltransferase, EC 2.7.7.2
   ATP + FMN + H+ => FAD + Diphosphate  (cytosol)
   Genes: 760813.3.1190_19_17.peg

6. diaminohydroxyphosphoribosylaminopryrimidine deaminase (25drapp), EC 3.5.4.26
   2,5-Diamino-6-(ribosylamino)-4-(3H)-pyrimidinone 5-phosphate + H2O + H+ => 5-Amino-6-(5-phosphoribosylamino)uracil + Ammonium  (cytosol)
   Genes: 760813.3."247_2_5.peg or 760813.3.248_2_5".peg

7. 5-amino-6-(5-phosphoribosylamino)uracil reductase, EC 1.1.1.193
   5-Amino-6-(5-phosphoribosylamino)uracil + H+ + NADPH => 5-Amino-6-(5-phosphoribitylamino)uracil + NADP+  (cytosol)
   Genes: 760813.3."247_2_5.peg or 760813.3.248_2_5".peg

8. Ferroxidase, EC 1.16.3.1
   4 Fe2+ + 4 H+ + O2 => 4 Fe3+ + 2 H2O  (cytosol)
   Genes: SPAR72_RS11445

9. GTP cyclohydrolase II, EC 3.5.4.25
   GTP + 3 H2O => 2,5-Diamino-6-hydroxy-4-(5-phosphoribosylamino)-pyrimidine + Formate + 2 H+ + Diphosphate  (cytosol)
   Genes: 760813.3.245_6.peg

10. GTP diphosphokinase, EC 2.7.6.5
   ATP + GTP => AMP + Guanosine 3-diphosphate 5-triphosphate + H+  (cytosol)
   Genes: SPAR72_RS11775 or SPAR72_RS09405

Subsystem: Vitamin B2 metabolism